Cofactor and Prosthetic Group Biosynthesis in Citrobacter koseri
Subsystem of Citrobacter koseri ATCC BAA-895 (cgj-tang/MAMBO_MCMC_run), a genome-scale metabolic model of Citrobacter koseri. It holds 115 reactions and 111 genes.
The model file names no subsystems; reactions are grouped by the subsystem or pathway that their identifiers have in BiGG, VMH, KEGG or MetaCyc, so a group may be only a fragment of its pathway.

- apoprotein + CoA -> acyl carrier protein + H+ + adenosine 3',5'-bismonophosphate(4-) in the cytosol. acyl-carrier protein synthase (EC 2.7.8.7), encoded by 6666666.58943.peg.188.
- L-alanine + H+ + Pimeloyl-ACP <-> 8-Amino-7-oxononanoate + acyl carrier protein + CO2 in the cytosol. 8-amino-7-oxononanoate synthase (pimeloyl-ACP) (EC 2.3.1.47), encoded by 6666666.58943.peg.1963.
- 8-Amino-7-oxononanoate + S-Adenosyl-L-methionine <-> S-Adenosyl-4-methylthio-2-oxobutanoate + 7,8-Diaminononanoate in the cytosol. adenosylmethionine-8-amino-7-oxononanoate transaminase (EC 2.6.1.62), encoded by 6666666.58943.peg.2025.
- ATP + CO2 + 7,8-Diaminononanoate -> ADP + Dethiobiotin + 3 H+ + phosphate in the cytosol. dethiobiotin synthase (EC 6.3.3.3), encoded by 6666666.58943.peg.1383 or 6666666.58943.peg.2021.
- S-Adenosyl-L-methionine + Dethiobiotin + Sulfur -> Biotin + 5-Deoxyadenosine + H+ + L-methionine in the cytosol. Biotin synthase (EC 2.8.1.6), encoded by 6666666.58943.peg.2024.
- 5-Deoxyadenosine + H2O -> 5-deoxyribose + Adenine in the cytosol. 5-deoxyadenosine nuclosidase, no gene assigned.
- L-alanine + H+ + Pimeloyl-CoA <-> 8-Amino-7-oxononanoate + CO2 + CoA in the cytosol. 8-amino-7-oxononanoate synthase (EC 2.3.1.47), encoded by 6666666.58943.peg.2023.
- chorismate + L-glutamine -> 4-amino-4-deoxychorismate + L-glutamate(1-) in the cytosol. 4-amino-4-deoxychorismate synthase (EC 2.6.1.85), encoded by 6666666.58943.peg.1014 or 6666666.58943.peg.4113 or 6666666.58943.peg.1168.
- 4-amino-4-deoxychorismate -> 4-Aminobenzoate + H+ + pyruvate in the cytosol. 4-aminobenzoate synthase (EC 4.1.3.38), encoded by 6666666.58943.peg.1688.
- 4-Aminobenzoate + 6-hydroxymethyl-dihydropterin pyrophosphate -> Dihydropteroate + Diphosphate in the cytosol. dihydropteroate synthase (EC 2.5.1.15), encoded by 6666666.58943.peg.3822.
- ATP + Dihydropteroate + L-glutamate(1-) -> ADP + 7,8-Dihydrofolate + H+ + phosphate in the cytosol. dihydrofolate synthase (EC 6.3.2.12), encoded by 6666666.58943.peg.406 and 6666666.58943.peg.406.
- 7,8-Dihydrofolate + H+ + NADPH <-> NADP+ + 5,6,7,8-Tetrahydrofolate in the cytosol. dihydrofolate reductase (EC 1.5.1.3), encoded by 6666666.58943.peg.2878 or 6666666.58943.peg.1399.
- Glyceraldehyde 3-phosphate + H+ + pyruvate -> CO2 + 1-deoxy-D-xylulose 5-phosphate in the cytosol. 1-deoxy-D-xylulose 5-phosphate synthase (EC 4.1.3.37), encoded by 6666666.58943.peg.2362.
- 1-deoxy-D-xylulose 5-phosphate + NAD+ + O-Phospho-4-hydroxy-L-threonine -> CO2 + 2 H2O + H+ + NADH + Pyridoxine 5'-phosphate + phosphate in the cytosol. Pyridoxine 5-phosphate synthase (EC 2.6.99.2), encoded by 6666666.58943.peg.185.
- NAD+ + Pyridoxine 5'-phosphate -> H+ + NADH + Pyridoxal 5'-phosphate in the cytosol. pyridoxine 5-phosphate oxidase (anaerboic (EC 1.4.3.5), encoded by 6666666.58943.peg.1388.
- ATP + L-cysteine + 1-deoxy-D-xylulose 5-phosphate + L-tyrosine -> 4-Hydroxy-benzyl alcohol + 4-Methyl-5-(2-phosphoethyl)-thiazole + L-alanine + AMP + CO2 + H2O + H+ + Diphosphate in the cytosol. thiazole phosphate synthesis, encoded by 6666666.58943.peg.2585 and 6666666.58943.peg.2587 and 6666666.58943.peg.2588 and 6666666.58943.peg.2586.
- 2-Methyl-4-amino-5-hydroxymethylpyrimidine diphosphate + 4-Methyl-5-(2-phosphoethyl)-thiazole + H+ -> Diphosphate + Thiamin monophosphate in the cytosol. thiamine-phosphate diphosphorylase (EC 2.5.1.3), encoded by 6666666.58943.peg.2584.
- ATP + Thiamin monophosphate -> ADP + Thiamine diphosphate in the cytosol. thiamine-phosphate kinase (EC 2.7.4.16), encoded by 6666666.58943.peg.2365.
- ATP + L-cysteine + L-glutamate(1-) -> ADP + gamma-L-Glutamyl-L-cysteine + H+ + phosphate in the cytosol. Gamma-glutamylcysteine synthetase (EC 6.3.2.2), encoded by 6666666.58943.peg.3484.
- ATP + gamma-L-Glutamyl-L-cysteine + Glycine -> ADP + Reduced glutathione + H+ + phosphate in the cytosol. glutathione synthetase (EC 6.3.2.3), encoded by 6666666.58943.peg.3718.
- ATP + L-glutamate(1-) + tRNA (Glu) -> AMP + L-Glutamyl-tRNA(Glu) + Diphosphate in the cytosol. Glutamyl-tRNA synthetase (EC 6.1.1.17), encoded by 6666666.58943.peg.340.
- L-Glutamyl-tRNA(Glu) + H+ + NADPH -> L-Glutamate 1-semialdehyde + NADP+ + tRNA (Glu) in the cytosol. glutamyl-tRNA reductase (EC 1.2.1.70), encoded by 6666666.58943.peg.1110.
- L-Glutamate 1-semialdehyde <-> 5-Amino-4-oxopentanoate in the cytosol. glutamate-1-semialdehyde aminotransferase (EC 5.4.3.8), encoded by 6666666.58943.peg.2772.
- 2 5-Amino-4-oxopentanoate -> 2 H2O + H+ + Porphobilinogen in the cytosol. porphobilinogen synthase (EC 4.2.1.24), encoded by 6666666.58943.peg.824 or 6666666.58943.peg.2419.
- H2O + 4 Porphobilinogen -> Hydroxymethylbilane + 4 Ammonium in the cytosol. hydroxymethylbilane synthase (EC 4.3.1.8), encoded by 6666666.58943.peg.123.
- Hydroxymethylbilane -> H2O + Uroporphyrinogen III in the cytosol. uroporphyrinogen-III synthase (EC 4.2.1.75), encoded by 6666666.58943.peg.122.
- 2 S-Adenosyl-L-methionine + Uroporphyrinogen III -> 2 S-Adenosyl-L-homocysteine + dihydrosirohydrochlorin + H+ in the cytosol. uroporphyrinogen methyltransferase (EC 2.1.1.107), encoded by 6666666.58943.peg.4122.
- dihydrosirohydrochlorin + NAD+ -> H+ + NADH + sirohydrochlorin in the cytosol. sirohydrochlorin dehydrogenase (NAD) (EC 1.3.1.76, 2.1.1.107), encoded by 6666666.58943.peg.4122 or 6666666.58943.peg.4122.
- Fe2+ + sirohydrochlorin -> 3 H+ + Siroheme in the cytosol. sirohydrochlorin ferrochelatase (EC 2.1.1.107, 1.3.1.76, 4.99.1.4), encoded by 6666666.58943.peg.4122.
- 4 H+ + Uroporphyrinogen III -> 4 CO2 + Coproporphyrinogen III in the cytosol. uroporphyrinogen decarboxylase (uroporphyrinogen III) (EC 4.1.1.37), encoded by 6666666.58943.peg.2580.
- Coproporphyrinogen III + 2 H+ + O2 -> 2 CO2 + 2 H2O + Protoporphyrinogen IX in the cytosol. coproporphyrinogen oxidase (O2 required) (EC 1.3.3.3), encoded by 6666666.58943.peg.304.
- 3 Fumarate + Protoporphyrinogen IX -> Protoporphyrin + 3 Succinate in the cytosol. protoporphyrinogen oxidase (anaerobic) (EC 1.3.3.4), encoded by 6666666.58943.peg.164.
- 2 S-Adenosyl-L-methionine + Coproporphyrinogen III -> 2 CO2 + 2 5-Deoxyadenosine + 2 L-methionine + Protoporphyrinogen IX in the cytosol. Oxygen Independent coproporphyrinogen-III oxidase (EC 1.3.99.22), encoded by 6666666.58943.peg.2713.
- L-glutamate(1-) + 2-Oxo-3-hydroxy-4-phosphobutanoate <-> 2-Oxoglutarate + O-Phospho-4-hydroxy-L-threonine in the cytosol. O-Phospho-4-hydroxy-L-threonine:2-oxoglutarate aminotransferase (EC 2.6.1.52), encoded by 6666666.58943.peg.1860.
- H2O + O-Phospho-4-hydroxy-L-threonine -> 4-Hydroxy-L-threonine + phosphate in the cytosol. 4-Hydroxy-L-threonine synthase (EC 4.2.3.1), encoded by 6666666.58943.peg.2924.
- Adenosyl cobyrinate diamide + 4 ATP + 4 L-glutamine + 4 H2O -> adenosyl-cobyric acid + 4 ADP + 4 L-glutamate(1-) + 4 H+ + 4 phosphate in the cytosol. adenosylcobyric acid synthase (glutamine-hydrolysing) (EC 6.3.5.10), encoded by 6666666.58943.peg.721.
- 5-amino-1-(5-phospho-D-ribosyl)imidazole + H2O + NAD+ -> 4-Amino-2-methyl-5-phosphomethylpyrimidine + 2 Formate + 3 H+ + NADH in the cytosol. 4-amino-2-methyl-5-phosphomethylpyrimidine synthetase, no gene assigned.
- 4-Amino-2-methyl-5-phosphomethylpyrimidine + ATP -> 2-Methyl-4-amino-5-hydroxymethylpyrimidine diphosphate + ADP in the cytosol. phosphomethylpyrimidine kinase (EC 2.7.4.7), no gene assigned.
- 5-Amino-6-(5-phosphoribosylamino)uracil + H+ + NADPH -> 5-Amino-6-(5-phosphoribitylamino)uracil + NADP+ in the cytosol. 5-amino-6-(5-phosphoribosylamino)uracil reductase (EC 1.1.1.193), encoded by 6666666.58943.peg.2368.
- 5-Amino-6-(5-phosphoribitylamino)uracil + H2O -> 4-(1-D-Ribitylamino)-5-aminouracil + phosphate in the cytosol. pyrimidine phosphatase (EC 3.1.3.-), no gene assigned.
- 4-(1-D-Ribitylamino)-5-aminouracil + 3,4-dihydroxy-2-butanone 4-phosphate -> 6,7-Dimethyl-8-(1-D-ribityl)lumazine + 2 H2O + phosphate in the cytosol. riboflavin synthase (EC 2.5.1.9), encoded by 6666666.58943.peg.2367.
- 2 6,7-Dimethyl-8-(1-D-ribityl)lumazine -> 4-(1-D-Ribitylamino)-5-aminouracil + Riboflavin in the cytosol. riboflavin synthase (EC 2.5.1.9), encoded by 6666666.58943.peg.1453.
- ATP + Riboflavin -> ADP + FMN + H+ in the cytosol. riboflavin kinase (EC 2.7.1.26), encoded by 6666666.58943.peg.2909 and 6666666.58943.peg.2909.
- ATP + FMN + H+ -> FAD + Diphosphate in the cytosol. FMN adenylyltransferase (EC 2.7.7.2), encoded by 6666666.58943.peg.2909 and 6666666.58943.peg.2909.
- FMN + H+ + NADH -> Reduced FMN + NAD+ in the cytosol. FMN reductase (EC 1.5.1.29), encoded by 6666666.58943.peg.1828.
- FMN + H+ + NADPH -> Reduced FMN + NADP+ in the cytosol. FMN reductase (EC 1.5.1.29), encoded by 6666666.58943.peg.1828 or 6666666.58943.peg.1939.
- L-aspartate(1-) + H+ -> beta-alanine + CO2 in the cytosol. aspartate 1-decarboxylase (EC 4.1.1.15), encoded by 6666666.58943.peg.2789.
- beta-alanine + ATP + (R)-Pantoate -> AMP + H+ + (R)-Pantothenate + Diphosphate in the cytosol. pantothenate synthase (EC 6.3.2.1), encoded by 6666666.58943.peg.2788.
- ATP + (R)-Pantothenate -> D-4'-Phosphopantothenate + ADP + H+ in the cytosol. pantothenate kinase (EC 2.7.1.33), encoded by 6666666.58943.peg.3700 or 6666666.58943.peg.2600.
- L-aspartate(1-) + Fumarate -> H+ + Iminoaspartate + Succinate in the cytosol. L-aspartate oxidase (EC 1.4.3.16), no gene assigned.
- Dihydroxyacetone phosphate + Iminoaspartate -> 2 H2O + phosphate + quinolinate(2-) in the cytosol. quinolinate synthase (EC 4.1.99.-), encoded by 6666666.58943.peg.2059.
- 2 H+ + 5-Phospho-alpha-D-ribose 1-diphosphate + quinolinate(2-) -> CO2 + Nicotinate D-ribonucleotide + Diphosphate in the cytosol. nicotinate-nucleotide diphosphorylase (carboxylating) (EC 2.4.2.19), encoded by 6666666.58943.peg.2821.
- 5,6-Dimethylbenzimidazole + Nicotinate D-ribonucleotide -> N1-(5-Phospho-alpha-D-ribosyl)-5,6-dimethylbenzimidazole + H+ + Nicotinate in the cytosol. Nicotinate-nucleotide dimethylbenzimidazole phosphoribosyltransferase (EC 2.4.2.21), encoded by 6666666.58943.peg.724.
- N1-(5-Phospho-alpha-D-ribosyl)-5,6-dimethylbenzimidazole + H2O -> phosphate + N1-(alpha-D-ribosyl)-5,6-dimethylbenzimidazole in the cytosol. alpha-ribazole 5-phosphate phosphatase (EC 3.1.3.-), encoded by 6666666.58943.peg.2157.
- Adenosine-GDP-cobinamide + N1-(alpha-D-ribosyl)-5,6-dimethylbenzimidazole -> Adenosylcobalamin + GMP + H+ in the cytosol. Adenosylcobalamin 5-phosphate synthase (EC 3.1.3.73), encoded by 6666666.58943.peg.723.
- ATP + Cob(I)alamin + H+ <-> Adenosylcobalamin + triphosphate(5-) in the cytosol. cob(I)alamin adenosyltransferase (EC 2.5.1.17), encoded by 6666666.58943.peg.1173 or 6666666.58943.peg.2083 or 6666666.58943.peg.690.
- ATP + Cobinamide + H+ <-> Adenosyl cobinamide + triphosphate(5-) in the cytosol. Cobinamide adenyltransferase (EC 2.5.1.17), encoded by 6666666.58943.peg.1173 or 6666666.58943.peg.2083 or 6666666.58943.peg.690.
- Adenosyl cobinamide + ATP -> Adenosyl cobinamide phosphate + ADP + H+ in the cytosol. Adenosyl cobinamide kinase (EC 2.7.1.156), encoded by 6666666.58943.peg.722.
- Adenosyl cobinamide phosphate + GTP + H+ -> Adenosine-GDP-cobinamide + Diphosphate in the cytosol. Adenosyl cobinamide phosphate guanyltransferase (EC 2.7.1.156), encoded by 6666666.58943.peg.722.
- L-aspartate(1-) + O2 -> Hydrogen peroxide + H+ + Iminoaspartate in the cytosol. L-aspartate oxidase (EC 1.4.3.16), encoded by 6666666.58943.peg.177.
- chorismate -> 4-hydroxybenzoate + pyruvate in the cytosol. Chorismate pyruvate lyase (EC 4.1.3.40), encoded by 6666666.58943.peg.3352.
- 4-hydroxybenzoate + all-trans-Octaprenyl diphosphate -> 3-Octaprenyl-4-hydroxybenzoate + Diphosphate in the cytosol. Hydroxybenzoate octaprenyltransferase (EC 2.5.1.39), encoded by 6666666.58943.peg.3351.
- 3-Octaprenyl-4-hydroxybenzoate + H+ -> 2-Octaprenylphenol + CO2 in the cytosol. Octaprenyl-hydroxybenzoate decarboxylase (EC 4.1.1.-), encoded by 6666666.58943.peg.3538 or 6666666.58943.peg.411 or 6666666.58943.peg.156.
- 2-Octaprenylphenol + 2 ATP + 3 H2O + NAD+ -> 2-Octaprenyl-6-hydroxyphenol + 2 ADP + 3 H+ + NADH + 2 phosphate in the cytosol. 2-Octaprenylphenol hydroxylase (anaerobic), no gene assigned.
- 2-Octaprenyl-6-hydroxyphenol + S-Adenosyl-L-methionine -> 2-Octaprenyl-6-methoxyphenol + S-Adenosyl-L-homocysteine + H+ in the cytosol. 2-octaprenyl-6-hydroxyphenol methylase (EC 2.1.1.222, 2.1.1.64), encoded by 6666666.58943.peg.479.
- 2-Octaprenyl-6-methoxyphenol + 2 ATP + 3 H2O + NAD+ -> 2-Octaprenyl-6-methoxy-1,4-benzoquinol + 2 ADP + 3 H+ + NADH + 2 phosphate in the cytosol. 2-octaprenyl-6-methoxyphenol hydroxylase (anaerobic) (EC 1.14.13.-), no gene assigned.
- 2-Octaprenyl-6-methoxy-1,4-benzoquinol + S-Adenosyl-L-methionine -> 2-Octaprenyl-3-methyl-6-methoxy- 1,4-benzoquinol + S-Adenosyl-L-homocysteine + H+ in the cytosol. 2-Octaprenyl-6-methoxy-benzoquinol methylase (EC 2.1.1.201), no gene assigned.
- 2-Octaprenyl-3-methyl-6-methoxy- 1,4-benzoquinol + 2 ATP + 3 H2O + NAD+ -> 2-Octaprenyl-3-methyl-5-hydroxy-6-methoxy-1,4-benzoquinol + 2 ADP + 3 H+ + NADH + 2 phosphate in the cytosol. 2-Octaprenyl-3-methyl-6-methoxy-1,4-benzoquinol hydroxylase (anaerobic) (EC 1.14.13.-), no gene assigned.
- 2-Octaprenyl-3-methyl-5-hydroxy-6-methoxy-1,4-benzoquinol + S-Adenosyl-L-methionine -> S-Adenosyl-L-homocysteine + H+ + Ubiquinol-8 in the cytosol. 3-Dimethylubiquinonol 3-methyltransferase (EC 2.1.1.64), no gene assigned.
- S-Adenosyl-L-methionine + cobalt-precorrin 2 -> S-Adenosyl-L-homocysteine + cobalt-precorrin 3 + H+ in the cytosol. precorrin-2 C20-methyltransferase (EC 2.1.1.130), encoded by 6666666.58943.peg.716.
- S-Adenosyl-L-methionine + cobalt-precorrin 3 -> S-Adenosyl-L-homocysteine + cobalt-precorrin 4 in the cytosol. precorrin-3B C17-methyltransferase (EC 2.1.1.131), encoded by 6666666.58943.peg.713.
- cobalt-precorrin 6 + H+ + NADPH -> cobalt-dihydro-precorrin 6 + NADP+ in the cytosol. precorrin-6A reductase (EC 1.3.1.54), encoded by 6666666.58943.peg.714.
- D-ribulose 5-phosphate(2-) -> 3,4-dihydroxy-2-butanone 4-phosphate + Formate + H+ in the cytosol. 3,4-Dihydroxy-2-butanone-4-phosphate synthase (EC 4.1.99.12), encoded by 6666666.58943.peg.1182 and 6666666.58943.peg.3822.
- ATP + Dephospho-CoA -> ADP + CoA + H+ in the cytosol. dephospho-CoA kinase (EC 2.7.1.24), encoded by 6666666.58943.peg.2826.
- D-Erythrose 4-phosphate + H2O + NAD+ <-> 4-Phospho-D-erythronate + 2 H+ + NADH in the cytosol. Erythrose 4-phosphate dehydrogenase (EC 1.2.1.72), encoded by 6666666.58943.peg.3695 or 6666666.58943.peg.1255 or 6666666.58943.peg.375 or 6666666.58943.peg.1557.
- 4-Phospho-D-erythronate + NAD+ <-> H+ + NADH + 2-Oxo-3-hydroxy-4-phosphobutanoate in the cytosol. Erythronate 4-phosphate (4per) dehydrogenase (EC 1.1.1.290), encoded by 6666666.58943.peg.401.
- GTP + H2O -> 7,8-dihydroneopterin 3'-triphosphate(4-) + Formate + H+ in the cytosol. GTP cyclohydrolase I (EC 3.5.4.16), encoded by 6666666.58943.peg.557 or 6666666.58943.peg.814.
- 7,8-dihydroneopterin 3'-triphosphate(4-) + H2O -> Dihydroneopterin monophosphate + H+ + Diphosphate in the cytosol. Dihydroneopterin triphosphate pyrophosphatase (EC 3.6.1.-), encoded by 6666666.58943.peg.929.
- ATP + GTP -> AMP + Guanosine 3-diphosphate 5-triphosphate + H+ in the cytosol. GTP diphosphokinase (EC 2.7.6.5), encoded by 6666666.58943.peg.4397 or 6666666.58943.peg.3572.
- Guanosine 3-diphosphate 5-triphosphate + H2O -> H+ + phosphate + Guanosine 3,5-bis(diphosphate) in the cytosol. guanosine-5-triphosphate,3-diphosphate diphosphatase (EC 3.6.1.40), encoded by 6666666.58943.peg.103.
- H2O + Guanosine 3,5-bis(diphosphate) -> GDP + Diphosphate in the cytosol. guanosine-3,5-bis(diphosphate) 3-diphosphatase (EC 3.1.7.2), encoded by 6666666.58943.peg.4397.
- 4-Methyl-5-(2-hydroxyethyl)-thiazole + ATP -> 4-Methyl-5-(2-phosphoethyl)-thiazole + ADP + H+ in the cytosol. hydroxyethylthiazole kinase (EC 2.7.1.50), encoded by 6666666.58943.peg.599.
- 4-Amino-5-hydroxymethyl-2-methylpyrimidine + ATP -> 4-Amino-2-methyl-5-phosphomethylpyrimidine + ADP + H+ in the cytosol. hydroxymethylpyrimidine kinase (ATP) (EC 2.7.1.49), no gene assigned.
- 6-hydroxymethyl dihydropterin + ATP -> 6-hydroxymethyl-dihydropterin pyrophosphate + AMP + H+ in the cytosol. 6-hydroxymethyl-dihydropterin pyrophosphokinase (EC 2.7.6.3), encoded by 6666666.58943.peg.2704.
- chorismate <-> Isochorismate in the cytosol. isochorismate synthase (EC 5.4.99.6), encoded by 6666666.58943.peg.461.
- H2O + Isochorismate -> 2,3-Dihydro-2,3-dihydroxybenzoate + pyruvate in the cytosol. isochorismatase (EC 3.3.2.1), encoded by 6666666.58943.peg.2200.
- 2,3-Dihydro-2,3-dihydroxybenzoate + NAD+ <-> 2,3-Dihydroxybenzoate + H+ + NADH in the cytosol. 2,3-dihydro-2,3-dihydroxybenzoate dehydrogenase (EC 1.3.1.28), encoded by 6666666.58943.peg.2199.
- 2,3-Dihydroxybenzoate + ATP + H+ -> (2,3-Dihydroxybenzoyl)adenylate + Diphosphate in the cytosol. 2,3-dihydroxybenzoate adenylate synthase (EC 2.7.7.58), encoded by 6666666.58943.peg.2201.
- ATP + L-threonine -> ADP + H+ + L-Threonine O-3-phosphate in the cytosol. L threonine kinase (EC 2.7.1.177), encoded by 6666666.58943.peg.682.
- S-Adenosyl-L-methionine + Malonyl-CoA -> S-Adenosyl-L-homocysteine + Malonyl-CoA methyl ester in the cytosol. Malonyl-CoA methyltransferase BioC (EC 2.1.1.197), no gene assigned.
- 2-C-methyl-D-erythritol 4-phosphate + CTP + H+ -> 4-(cytidine 5-diphospho)-2-C-methyl-D-erythritol + Diphosphate in the cytosol. 2-C-methyl-D-erythritol 4-phosphate cytidylyltransferase (EC 2.7.7.60), encoded by 6666666.58943.peg.3546.
- 4-(cytidine 5-diphospho)-2-C-methyl-D-erythritol + ATP -> 2-phospho-4-(cytidine 5-diphospho)-2-C-methyl-D-erythritol + ADP + H+ in the cytosol. 4-(cytidine 5-diphospho)-2-C-methyl-D-erythritol kinase (EC 2.7.1.148), encoded by 6666666.58943.peg.1108.
- 2-phospho-4-(cytidine 5-diphospho)-2-C-methyl-D-erythritol -> 2-C-methyl-D-erythritol 2,4-cyclodiphosphate + CMP in the cytosol. 2-C-methyl-D-erythritol 2,4-cyclodiphosphate synthase (EC 4.6.1.12), encoded by 6666666.58943.peg.3545.
- 2-C-methyl-D-erythritol 2,4-cyclodiphosphate + NADH -> 1-hydroxy-2-methyl-2-(E)-butenyl 4-diphosphate + H2O + NAD+ in the cytosol. 2C-methyl-D-erythritol 2,4 cyclodiphosphate dehydratase (EC 1.17.7.1), encoded by 6666666.58943.peg.229.
- 1-hydroxy-2-methyl-2-(E)-butenyl 4-diphosphate + H+ + NADH -> Dimethylallyl diphosphate + H2O + NAD+ in the cytosol. 1-hydroxy-2-methyl-2-(E)-butenyl 4-diphosphate reductase (dmpp) (EC 1.17.1.2), encoded by 6666666.58943.peg.2905.
- Dimethylallyl diphosphate + Isopentenyl diphosphate -> Geranyl diphosphate + Diphosphate in the cytosol. dimethylallyltranstransferase (EC 2.5.1.1), encoded by 6666666.58943.peg.2361.
- Geranyl diphosphate + Isopentenyl diphosphate -> Farnesyl diphosphate + Diphosphate in the cytosol. geranyltranstransferase (EC 2.5.1.10), encoded by 6666666.58943.peg.2361.
- Farnesyl diphosphate + H2O + Protoheme -> Heme O + Diphosphate in the cytosol. Heme O synthase (EC 2.5.1.-), encoded by 6666666.58943.peg.2354.
- Isopentenyl diphosphate <-> Dimethylallyl diphosphate in the cytosol. isopentenyl-diphosphate D-isomerase (EC 5.3.3.2), encoded by 6666666.58943.peg.3655.
- 1-hydroxy-2-methyl-2-(E)-butenyl 4-diphosphate + H+ + NADH -> H2O + Isopentenyl diphosphate + NAD+ in the cytosol. 1-hydroxy-2-methyl-2-(E)-butenyl 4-diphosphate reductase (ipdp) (EC 1.17.1.2), encoded by 6666666.58943.peg.2905.
- 3-methyl-2-oxobutanoate + H2O + 5,10-Methylenetetrahydrofolate -> 2-Dehydropantoate + 5,6,7,8-Tetrahydrofolate in the cytosol. 3-methyl-2-oxobutanoate hydroxymethyltransferase (EC 2.1.2.11), encoded by 6666666.58943.peg.2787.
- ATP + NAD+ -> ADP + H+ + NADP+ in the cytosol. NAD kinase (EC 2.7.1.23), encoded by 6666666.58943.peg.3404.
- ATP + Deamino-NAD+ + Ammonium -> AMP + H+ + NAD+ + Diphosphate in the cytosol. NAD synthase (nh3) (EC 6.3.1.5), encoded by 6666666.58943.peg.1529.
- ATP + H+ + NMN -> NAD+ + Diphosphate in the cytosol. nicotinamide-nucleotide adenylyltransferase (EC 2.7.7.1), encoded by 6666666.58943.peg.2938.
- H2O + Nicotinamide -> Nicotinate + Ammonium in the cytosol. nicotinamidase (EC 3.5.1.19), encoded by 6666666.58943.peg.1554.
- N-((R)-4-Phosphopantothenoyl)-L-cysteine + H+ -> CO2 + Pantetheine 4'-phosphate in the cytosol. phosphopantothenoylcysteine decarboxylase (EC 4.1.1.36), encoded by 6666666.58943.peg.4387 and 6666666.58943.peg.4387.
- ATP + Pyridoxamine -> ADP + H+ + Pyridoxamine 5'-phosphate in the cytosol. pyridoxamine kinase (EC 4.2.3.12), encoded by 6666666.58943.peg.1426 or 6666666.58943.peg.324.
- ATP + Pyridoxal -> ADP + H+ + Pyridoxal 5'-phosphate in the cytosol. pyridoxal kinase (EC 1.4.3.6), encoded by 6666666.58943.peg.1426 or 6666666.58943.peg.324.
- ATP + Pyridoxine -> ADP + H+ + Pyridoxine 5'-phosphate in the cytosol. pyridoxine kinase (EC 3.4.2.1), encoded by 6666666.58943.peg.1426 or 6666666.58943.peg.324.
- 2-Succinyl-5-enolpyruvyl-6-hydroxy-3-cyclohexene-1-carboxylate -> 2-Succinyl-6-hydroxy-2,4-cyclohexadiene-1-carboxylate + pyruvate in the cytosol. 2-succinyl-6-hydroxy-2,4-cyclohexadiene-1-carboxylate synthase (EC 4.2.99.20), no gene assigned.
- 2-Succinyl-6-hydroxy-2,4-cyclohexadiene-1-carboxylate -> H2O + o-Succinylbenzoate in the cytosol. O-succinylbenzoate-CoA synthase (EC 4.2.1.-), encoded by 6666666.58943.peg.465.
- ATP + CoA + o-Succinylbenzoate -> AMP + Diphosphate + O-Succinylbenzoyl-CoA in the cytosol. o-succinylbenzoate-CoA ligase (EC 6.2.1.26), encoded by 6666666.58943.peg.466.
- O-Succinylbenzoyl-CoA -> CoA + 1,4-Dihydroxy-2-naphthoate in the cytosol. naphthoate synthase (EC 4.1.3.36), encoded by 6666666.58943.peg.464.
- 1,4-Dihydroxy-2-naphthoate + H+ + all-trans-Octaprenyl diphosphate -> 2-Demethylmenaquinol 8 + CO2 + Diphosphate in the cytosol. 1,4-dihydroxy-2-naphthoate octaprenyltransferase (EC 2.5.1.74), encoded by 6666666.58943.peg.2641.
- ATP + Thiamin -> ADP + H+ + Thiamin monophosphate in the cytosol. thiamine kinase (EC 2.7.1.89), encoded by 6666666.58943.peg.1678.

Genes: 6666666.58943.peg.2924, 6666666.58943.peg.722, 6666666.58943.peg.188, 6666666.58943.peg.1688, 6666666.58943.peg.1014, 6666666.58943.peg.4113, 6666666.58943.peg.1168, 6666666.58943.peg.721, 6666666.58943.peg.723, 6666666.58943.peg.2025, 6666666.58943.peg.2023, 6666666.58943.peg.1963, 6666666.58943.peg.2368, 6666666.58943.peg.2789, 6666666.58943.peg.177, 6666666.58943.peg.2024, 6666666.58943.peg.1173, 6666666.58943.peg.2083, 6666666.58943.peg.690, 6666666.58943.peg.1108, 6666666.58943.peg.3352, 6666666.58943.peg.716, 6666666.58943.peg.713, 6666666.58943.peg.714, 6666666.58943.peg.304, 6666666.58943.peg.2713, 6666666.58943.peg.1182, 6666666.58943.peg.3822, 6666666.58943.peg.1383, 6666666.58943.peg.2021, 6666666.58943.peg.2199, 6666666.58943.peg.2201, 6666666.58943.peg.2878, 6666666.58943.peg.1399, 6666666.58943.peg.406, 6666666.58943.peg.2641, 6666666.58943.peg.2361, 6666666.58943.peg.2905, 6666666.58943.peg.929, 6666666.58943.peg.2826, 6666666.58943.peg.2362, 6666666.58943.peg.3695, 6666666.58943.peg.1255, 6666666.58943.peg.375, 6666666.58943.peg.1557, 6666666.58943.peg.2909, 6666666.58943.peg.1828, 6666666.58943.peg.1939, 6666666.58943.peg.2772, 6666666.58943.peg.3484, 6666666.58943.peg.1110, 6666666.58943.peg.340, 6666666.58943.peg.3718, 6666666.58943.peg.557, 6666666.58943.peg.814, 6666666.58943.peg.103, 6666666.58943.peg.4397, 6666666.58943.peg.3572, 6666666.58943.peg.3351, 6666666.58943.peg.2354, 6666666.58943.peg.599, 6666666.58943.peg.123, 6666666.58943.peg.2704, 6666666.58943.peg.461, 6666666.58943.peg.2200, 6666666.58943.peg.3655, 6666666.58943.peg.682, 6666666.58943.peg.229, 6666666.58943.peg.3545, 6666666.58943.peg.3546, 6666666.58943.peg.2787, 6666666.58943.peg.3404, 6666666.58943.peg.1529, 6666666.58943.peg.2938, 6666666.58943.peg.1554, 6666666.58943.peg.724, 6666666.58943.peg.2821, 6666666.58943.peg.464, 6666666.58943.peg.1860, 6666666.58943.peg.479, 6666666.58943.peg.3538, 6666666.58943.peg.411, 6666666.58943.peg.156, 6666666.58943.peg.2788, 6666666.58943.peg.1388, 6666666.58943.peg.185, 6666666.58943.peg.401, 6666666.58943.peg.3700, 6666666.58943.peg.2600, 6666666.58943.peg.824, 6666666.58943.peg.2419, 6666666.58943.peg.4387, 6666666.58943.peg.164, 6666666.58943.peg.1426, 6666666.58943.peg.324, 6666666.58943.peg.2059, 6666666.58943.peg.2367, 6666666.58943.peg.1453, 6666666.58943.peg.2157, 6666666.58943.peg.4122, 6666666.58943.peg.466, 6666666.58943.peg.465, 6666666.58943.peg.2585, 6666666.58943.peg.2587, 6666666.58943.peg.2588, 6666666.58943.peg.2586, 6666666.58943.peg.1678, 6666666.58943.peg.2365, 6666666.58943.peg.2584, 6666666.58943.peg.122, 6666666.58943.peg.2580